Biosynthesis of nucleotide sugars - Glaesserella sp. 15-184
KEGG pathway gle01250
Organism: Glaesserella sp. 15-184 (Prokaryotes > Bacteria > other Gammaproteobacteria > Glaesserella)
Derived from the reference map by orthology, which does not show that the pathway is active here.
Only part of this genome's gene assignments is listed here.
Class: Pathway map

UDP-MurNAc biosynthesis, Fru-6P => UDP-MurNAc (module M00995, complete in this genome):
Step 1: D-Fructose 6-phosphate => D-Glucosamine 6-phosphate. L-Glutamine + D-Fructose 6-phosphate <=> L-Glutamate + D-Glucosamine 6-phosphate (R00768, EC 2.6.1.16). Catalysed by glutamine---fructose-6-phosphate transaminase (isomerizing): glmS (CJD39_07690).
Step 2: D-Glucosamine 6-phosphate => alpha-D-Glucosamine 1-phosphate. alpha-D-Glucosamine 1-phosphate <=> D-Glucosamine 6-phosphate (R02060, EC 5.4.2.10). Catalysed by phosphoglucosamine mutase: CJD39_11185.
Step 3: alpha-D-Glucosamine 1-phosphate => N-Acetyl-alpha-D-glucosamine 1-phosphate. Acetyl-CoA + alpha-D-Glucosamine 1-phosphate <=> CoA + N-Acetyl-alpha-D-glucosamine 1-phosphate (R05332, EC 2.3.1.157). Catalysed by bifunctional UDP-N-acetylglucosamine pyrophosphorylase / glucosamine-1-phosphate N-acetyltransferase: glmU (CJD39_04215).
Step 4: N-Acetyl-alpha-D-glucosamine 1-phosphate => UDP-N-acetyl-alpha-D-glucosamine. UTP + N-Acetyl-alpha-D-glucosamine 1-phosphate <=> Diphosphate + UDP-N-acetyl-alpha-D-glucosamine (R00416, EC 2.7.7.23). Catalysed by bifunctional UDP-N-acetylglucosamine pyrophosphorylase / glucosamine-1-phosphate N-acetyltransferase: glmU.
Step 5: UDP-N-acetyl-alpha-D-glucosamine => UDP-N-acetyl-3-(1-carboxyvinyl)-D-glucosamine. Phosphoenolpyruvate + UDP-N-acetyl-alpha-D-glucosamine <=> UDP-N-acetyl-3-(1-carboxyvinyl)-D-glucosamine + Orthophosphate (R00660, EC 2.5.1.7). Catalysed by UDP-N-acetylglucosamine 1-carboxyvinyltransferase: murA (CJD39_11170).
Step 6: UDP-N-acetyl-3-(1-carboxyvinyl)-D-glucosamine => UDP-N-acetylmuramate. UDP-N-acetylmuramate + NAD+ <=> UDP-N-acetyl-3-(1-carboxyvinyl)-D-glucosamine + NADH + H+ (R03191, EC 1.3.1.98). Catalysed by UDP-N-acetylmuramate dehydrogenase: murB (CJD39_10675). Alternatively: UDP-N-acetylmuramate + NADP+ <=> UDP-N-acetyl-3-(1-carboxyvinyl)-D-glucosamine + NADPH + H+ (R03192, EC 1.3.1.98). Catalysed by UDP-N-acetylmuramate dehydrogenase: murB.

ADP-LDmanHep biosynthesis, sedoheptulose-7P => ADP-LDmanHep (module M00064, complete in this genome):
Step 1: Sedoheptulose 7-phosphate <=> D-glycero-beta-D-manno-Heptose 7-phosphate (R05645, EC 5.3.1.28). Catalysed by D-sedoheptulose 7-phosphate isomerase: gmhA (CJD39_04100).
Step 2: D-glycero-beta-D-manno-Heptose 7-phosphate => D-glycero-beta-D-manno-Heptose 1,7-bisphosphate. ATP + D-glycero-beta-D-manno-Heptose 7-phosphate <=> ADP + D-glycero-beta-D-manno-Heptose 1,7-bisphosphate (R05646, EC 2.7.1.167). Catalysed by D-beta-D-heptose 7-phosphate kinase / D-beta-D-heptose 1-phosphate adenosyltransferase: CJD39_01950.
Step 3: D-glycero-beta-D-manno-Heptose 1,7-bisphosphate => D-glycero-beta-D-manno-Heptose 1-phosphate. D-glycero-beta-D-manno-Heptose 1,7-bisphosphate + H2O <=> D-glycero-beta-D-manno-Heptose 1-phosphate + Orthophosphate (R05647, EC 3.1.3.82). Catalysed by D-glycero-D-manno-heptose 1,7-bisphosphate phosphatase: CJD39_02255.
Step 4: D-glycero-beta-D-manno-Heptose 1-phosphate => ADP-D-glycero-beta-D-manno-heptose. ATP + D-glycero-beta-D-manno-Heptose 1-phosphate <=> Diphosphate + ADP-D-glycero-beta-D-manno-heptose (R05644, EC 2.7.7.70). Catalysed by D-beta-D-heptose 7-phosphate kinase / D-beta-D-heptose 1-phosphate adenosyltransferase: CJD39_01950.
Step 5: ADP-D-glycero-beta-D-manno-heptose <=> ADP-L-glycero-beta-D-manno-heptose (R05176, EC 5.1.3.20). Catalysed by ADP-L-glycero-D-manno-heptose 6-epimerase: CJD39_09395.

CMP-KDO biosynthesis, ribulose-5P => CMP-KDO (module M00063, complete in this genome):
Step 1: D-Ribulose 5-phosphate => D-Arabinose 5-phosphate. D-Arabinose 5-phosphate <=> D-Ribulose 5-phosphate (R01530, EC 5.3.1.13). Catalysed by arabinose-5-phosphate isomerase: CJD39_06705.
Step 2: D-Arabinose 5-phosphate => 3-Deoxy-D-manno-octulosonate 8-phosphate. 3-Deoxy-D-manno-octulosonate 8-phosphate + Orthophosphate <=> Phosphoenolpyruvate + D-Arabinose 5-phosphate + H2O (R03254, EC 2.5.1.55). Catalysed by 2-dehydro-3-deoxyphosphooctonate aldolase (KDO 8-P synthase): CJD39_06460.
Step 3: 3-Deoxy-D-manno-octulosonate 8-phosphate => 3-Deoxy-D-manno-octulosonate. 3-Deoxy-D-manno-octulosonate 8-phosphate + H2O <=> 3-Deoxy-D-manno-octulosonate + Orthophosphate (R03350, EC 3.1.3.45). Catalysed by 3-deoxy-D-manno-octulosonate 8-phosphate phosphatase (KDO 8-P phosphatase): CJD39_06540.
Step 4: 3-Deoxy-D-manno-octulosonate => CMP-3-deoxy-D-manno-octulosonate. CTP + 3-Deoxy-D-manno-octulosonate <=> Diphosphate + CMP-3-deoxy-D-manno-octulosonate (R03351, EC 2.7.7.38). Catalysed by 3-deoxy-manno-octulosonate cytidylyltransferase (CMP-KDO synthetase): CJD39_05965.

dTDP-L-Rha biosynthesis, Glc-1P => dTDP-L-Rha (module M00793, complete in this genome):
Step 1: D-Glucose 1-phosphate => dTDP-glucose. dTTP + D-Glucose 1-phosphate <=> Diphosphate + dTDP-glucose (R02328, EC 2.7.7.24). Catalysed by glucose-1-phosphate thymidylyltransferase: rfbA (CJD39_11230).
Step 2: dTDP-glucose => dTDP-4-oxo-6-deoxy-D-glucose. dTDP-glucose <=> dTDP-4-oxo-6-deoxy-D-glucose + H2O (R06513, EC 4.2.1.46). Catalysed by dTDP-glucose 4,6-dehydratase: CJD39_11225.
Step 3: dTDP-4-oxo-6-deoxy-D-glucose <=> dTDP-4-dehydro-beta-L-rhamnose (R06514, EC 5.1.3.13). Catalysed by dTDP-4-dehydrorhamnose 3,5-epimerase: rfbC (CJD39_11245).
Step 4: dTDP-4-dehydro-beta-L-rhamnose => dTDP-L-rhamnose. dTDP-L-rhamnose + NADP+ <=> dTDP-4-dehydro-beta-L-rhamnose + NADPH + H+ (R02777, EC 1.1.1.133). Catalysed by dTDP-4-dehydrorhamnose reductase: rfbD (CJD39_11235).

dTDP-D-Fuc4NAc biosynthesis, Glc-1P => dTDP-D-Fuc4NAc (module M01025, complete in this genome):
Step 1: D-Glucose 1-phosphate => dTDP-glucose. Reaction R02328 (rfbA), as in step 1 of module M00793.
Step 2: dTDP-glucose => dTDP-4-oxo-6-deoxy-D-glucose. Reaction R06513 (CJD39_11225), as in step 2 of module M00793.
Step 3: dTDP-4-oxo-6-deoxy-D-glucose => dTDP-4-amino-4,6-dideoxy-D-galactose. dTDP-4-amino-4,6-dideoxy-D-galactose + 2-Oxoglutarate <=> dTDP-4-oxo-6-deoxy-D-glucose + L-Glutamate (R04438, EC 2.6.1.59). Catalysed by dTDP-4-amino-4,6-dideoxygalactose transaminase: CJD39_10770.
Step 4: dTDP-4-amino-4,6-dideoxy-D-galactose => dTDP-4-acetamido-4,6-dideoxy-alpha-D-galactose. Acetyl-CoA + dTDP-4-amino-4,6-dideoxy-D-galactose <=> CoA + dTDP-4-acetamido-4,6-dideoxy-alpha-D-galactose (R10142, EC 2.3.1.210). Catalysed by dTDP-4-amino-4,6-dideoxy-D-galactose acyltransferase: CJD39_10765.

GDP-Man biosynthesis, Fru-6P => GDP-Man (module M01000, complete in this genome):
Step 1: D-Fructose 6-phosphate <=> D-Mannose 6-phosphate. D-Mannose 6-phosphate <=> D-Fructose 6-phosphate (R00772, EC 5.3.1.8). Catalysed by mannose-6-phosphate isomerase: manA (CJD39_10905).
Step 2: D-Mannose 6-phosphate <=> D-Mannose 1-phosphate (R01818, EC 5.4.2.8). Catalysed by phosphomannomutase: CJD39_03545, CJD39_09585.
Step 3: D-Mannose 1-phosphate => GDP-mannose. GTP + D-Mannose 1-phosphate <=> Diphosphate + GDP-mannose (R00885, EC 2.7.7.13). Catalysed by mannose-1-phosphate guanylyltransferase: CJD39_07360.

UDP-Gal biosynthesis, Gal => UDP-Gal (module M00554, complete in this genome):
Step 1: alpha-D-Galactose => alpha-D-Galactose 1-phosphate. ATP + alpha-D-Galactose <=> ADP + alpha-D-Galactose 1-phosphate (R01092, EC 2.7.1.6). Catalysed by galactokinase: CJD39_00425.
Step 2: alpha-D-Galactose 1-phosphate => UDP-alpha-D-galactose. UDP-glucose + alpha-D-Galactose 1-phosphate <=> D-Glucose 1-phosphate + UDP-alpha-D-galactose (R00955, EC 2.7.7.12). Catalysed by UDPglucose--hexose-1-phosphate uridylyltransferase: CJD39_00420.

UDP-ManNAcA biosynthesis, UDP-GlcNAc => UDP-ManNAcA (module M01014, complete in this genome):
Step 1: UDP-N-acetyl-alpha-D-glucosamine <=> UDP-N-acetyl-D-mannosamine (R00420, EC 5.1.3.14). Catalysed by UDP-N-acetylglucosamine 2-epimerase (non-hydrolysing): CJD39_02015.
Step 2: UDP-N-acetyl-D-mannosamine => UDP-N-acetyl-D-mannosaminouronate. UDP-N-acetyl-D-mannosamine + 2 NAD+ + H2O <=> UDP-N-acetyl-D-mannosaminouronate + 2 NADH + 2 H+ (R03317, EC 1.1.1.336). Catalysed by UDP-N-acetyl-D-mannosaminuronic acid dehydrogenase: CJD39_02020.

GDP-DDmanHep biosynthesis, sedoheptulose-7P => GDP-DDmanHep (module M01028, partly present):
Step 1: Sedoheptulose 7-phosphate <=> D-glycero-alpha-D-manno-Heptose 7-phosphate (R09769, EC 5.3.1.28). Catalysed by D-sedoheptulose 7-phosphate isomerase: gmhA.
Step 2: D-glycero-alpha-D-manno-Heptose 7-phosphate => D-glycero-alpha-D-manno-Heptose 1,7-bisphosphate. Reaction R09770.
Step 3: D-glycero-alpha-D-manno-Heptose 1,7-bisphosphate => D-glycero-alpha-D-manno-Heptose 1-phosphate. D-glycero-alpha-D-manno-Heptose 1,7-bisphosphate + H2O <=> D-glycero-alpha-D-manno-Heptose 1-phosphate + Orthophosphate (R09771, EC 3.1.3.83). Catalysed by D-glycero-D-manno-heptose 1,7-bisphosphate phosphatase: CJD39_02255.
Step 4: D-glycero-alpha-D-manno-Heptose 1-phosphate => GDP-D-glycero-alpha-D-manno-heptose. Reaction R09772.

Further reactions:
  N-Acetylneuraminate <=> CMP-N-acetylneuraminate. CTP + N-Acetylneuraminate <=> Diphosphate + CMP-N-acetylneuraminate (R01117, EC 2.7.7.43). Catalysed by N-acylneuraminate cytidylyltransferase: CJD39_01130.
  1,6-Anhydro-N-acetyl-beta-muramate => N-Acetylmuramic acid 6-phosphate. ATP + 1,6-Anhydro-N-acetyl-beta-muramate + H2O <=> ADP + N-Acetylmuramic acid 6-phosphate (R12755, EC 2.7.1.170). Catalysed by anhydro-N-acetylmuramic acid kinase: CJD39_04175.
  D-Glucose 1-phosphate => UDP-glucose. UTP + D-Glucose 1-phosphate <=> Diphosphate + UDP-glucose (R00289, EC 2.7.7.9). Catalysed by UTP--glucose-1-phosphate uridylyltransferase: galU (CJD39_03540).
  UDP-glucose => UDP-glucuronate. UDP-glucose + H2O + 2 NAD+ <=> UDP-glucuronate + 2 NADH + 2 H+ (R00286, EC 1.1.1.22). Catalysed by UDPglucose 6-dehydrogenase: CJD39_07355.
  UDP-glucose <=> UDP-alpha-D-galactose (R00291, EC 5.1.3.2). Catalysed by UDP-glucose 4-epimerase: galE (CJD39_00340).
  D-Glucose 1-phosphate => ADP-glucose. ATP + D-Glucose 1-phosphate <=> Diphosphate + ADP-glucose (R00948, EC 2.7.7.27). Catalysed by glucose-1-phosphate adenylyltransferase: glgC (CJD39_03220).
  alpha-D-Glucose 6-phosphate <=> D-Fructose 6-phosphate (R13199, EC 5.3.1.9). Catalysed by glucose-6-phosphate isomerase: CJD39_06980.
  D-Fructose => D-Fructose 6-phosphate. ATP + D-Fructose <=> ADP + D-Fructose 6-phosphate (R00760, EC 2.7.1.4). Catalysed by fructokinase: CJD39_11375.

Modules complete in this genome:
  CMP-KDO biosynthesis, ribulose-5P => CMP-KDO (M00063)
  ADP-LDmanHep biosynthesis, sedoheptulose-7P => ADP-LDmanHep (M00064)
  UDP-Gal biosynthesis, Gal => UDP-Gal (M00554)
  dTDP-L-Rha biosynthesis, Glc-1P => dTDP-L-Rha (M00793)
  UDP-GlcNAc biosynthesis, prokaryotes, Fru-6P => UDP-GlcNAc (M00909)
  UDP-MurNAc biosynthesis, Fru-6P => UDP-MurNAc (M00995)
  UDP-ManNAcA biosynthesis, UDP-GlcNAc => UDP-ManNAcA (M01014)
  dTDP-D-Fuc4NAc biosynthesis, Glc-1P => dTDP-D-Fuc4NAc (M01025)
  GDP-Man biosynthesis, Fru-6P => GDP-Man (M01000)
